# Bacterial secretion system - Mycobacterium intracellulare subsp. yongonense
KEGG pathway myo03070
Organism: Mycobacterium intracellulare subsp. yongonense (Prokaryotes > Bacteria > Actinomycetota > Mycobacterium)
Derived from the reference map by orthology, which does not show that the pathway is active here.
Class: Environmental Information Processing > Membrane transport

Gram-negative bacteria secrete a wide range of proteins whose functions include biogenesis of organelles, such as pilli and flagella, nutrient acquisition, virulence, and efflux of drugs and other toxins. Six distinct secretion systems have been shown to mediate protein export through the inner and outer membranes of Gram-negative bacteria. These pathways are highly conserved throughout the Gram-negative bacterial species. In Gram-positive bacteria, secreted proteins are commonly translocated across the single membrane by the Sec pathway or the two-arginine (Tat) pathway.

## Genes
OEM_33160: preprotein translocase subunit SecD [K03072]
OEM_33150: preprotein translocase subunit SecF [K03074]
OEM_44390: preprotein translocase subunit SecE [K03073]
OEM_31510: preprotein translocase subunit SecG [K03075]
OEM_43480: preprotein translocase subunit SecY [K03076]
OEM_33170: preprotein translocase subunit YajC [K03210]
OEM_52210: putative inner membrane protein translocase component YidC [K03217]
OEM_25750: preprotein translocase subunit SecA [K03070; EC 7.4.2.8]
OEM_40880: preprotein translocase subunit SecA [K03070; EC 7.4.2.8]
OEM_36790: hypothetical protein [K03110]
OEM_36710: signal recognition particle protein [K03106; EC 3.6.5.4]
OEM_22550: twin arginine translocase protein A [K03116]
OEM_12900: sec-independent translocase [K03117]
OEM_22560: twin arginine-targeting protein translocase TatC [K03118]
